Transport, Outer Membrane in Bacillus clausii KSM K16
Subsystem of EMBL GEMs Bacillus clausii KSM K16, a genome-scale metabolic model of Bacillus clausii KSM K16. It holds 11 reactions and 2 genes.
The model file names no subsystems; reactions are grouped by the subsystem or pathway that their identifiers have in BiGG, VMH, KEGG or MetaCyc, so a group may be only a fragment of its pathway.

reaction | equation | compartment | EC | gene rule | PMID
1,4-alpha-D-glucan transport via diffusion (extracellular to periplasm) irreversible | 1,4-alpha-D-glucan [extracellular space] => 1,4-alpha-D-glucan [periplasm] | several | 2.4.1.161 | - | -
3-methylbutanoic acid transport via diffusion (extracellular to periplasm) | 3-Methylbutanoic acid [extracellular space] <=> 3-Methylbutanoic acid [periplasm] | several | - | WP_011246827.1 | -
3OXOADPt LPAREN ex RPAREN | 3-Oxoadipate [extracellular space] <=> 3-Oxoadipate [periplasm] | several | - | - | -
4-hydroxybenzaldehyde transport via diffusion (extracellular to periplasm) | 4-Hydroxybenzaldehyde [extracellular space] <=> 4-Hydroxybenzaldehyde [periplasm] | several | - | WP_011246827.1 | -
4-Hydroxybenzoate transport (extracellular) | 4-Hydroxybenzoate [extracellular space] <=> 4-Hydroxybenzoate [periplasm] | several | - | WP_011246827.1 | -
Benzaldehyde transport via diffusion (Extra-organism to periplasm) | Benzaldehyde [periplasm] <=> Benzaldehyde [extracellular space] | several | - | WP_011246827.1 | -
Cromate transport via diffusion (extracellular to periplasm) | Chromate [extracellular space] <=> Chromate [periplasm] | several | - | WP_011246827.1 | -
Fe-enterobactin transport via ton system (extracellular) | Fe-enterobactin [extracellular space] + H+ [periplasm] => H+ [cytosol] + Fe-enterobactin [periplasm] | several | - | - | -
Guanine transport via diffusion (extracellular to periplasm) | Guanine [extracellular space] <=> Guanine [periplasm] | several | - | WP_011246827.1 | -
4-hydroxyphenylacetate transport via diffusion (extracellular to periplasm) | 4-Hydroxyphenylacetate [extracellular space] <=> 4-Hydroxyphenylacetate [periplasm] | several | - | WP_011245434.1 | -
Toluene  outer membrane porin transport | Toluene [extracellular space] <=> Toluene [periplasm] | several | - | WP_011246827.1 | -